# De Novo Triacylglycerol Biosynthesis TG(18:2(9Z,12Z)/22:5(4Z,7Z,10Z,13Z,16Z)/20:3(8Z,11Z,14Z)) (PW161227)

Organism: Bos taurus
Category: Metabolic
Propagated by homology from PW034192

## Description
A triglyceride (TG, triacylglycerol, TAG, or triacylglyceride) is an ester derived from glycerol and three fatty acids. Triglycerides are the main constituents of body fat in humans and other animals, as well as vegetable fat. They are also present in the blood to enable the bidirectional transference of adipose fat and blood glucose from the liver, and are a major component of human skin oils. (Wikipedia) De novo biosynthesis of triglycerides is also known as the phosphatidic acid pathway, and it is mainly associated with the liver and adipose tissue. All membrane-localized enzymes are coloured dark green in the image. First, dihydroxyacetone phosphate (or glycerone phosphate) from glycolysis is used by the cytosolic enzyme glycerol-3-phosphate dehydrogenase [NAD(+)] to synthesize sn-glycerol 3-phosphate. Second, the mitochondrial outer membrane enzyme glycerol-3-phosphate acyltransferase esterifies an acyl-group to the sn-1 position of sn-glycerol 3-phosphate to form 1-acyl-sn-glycerol 3-phosphate (lysophosphatidic acid or LPA). The next three steps are localized to the endoplasmic reticulum membrane. The enzyme 1-acyl-sn-glycerol-3-phosphate acyltransferase converts LPA into phosphatidic acid (1,2-diacyl-sn-glycerol 3-phosphate) by esterifying an acyl-group to the sn-2 position of the glycerol backbone. Next, magnesium-dependent phosphatidate phosphatase catalyzes the conversion of phosphatidic acid into diacylglycerol. Last, the enzyme diacylglycerol O-acyltransferase synthesizes triacylglycerol from diacylglycerol and a fatty acyl-CoA.

## Reactions among these elements
1. Dihydroxyacetone phosphate + NADH => Glycerol 3-phosphate + NAD; catalysed by Glycerol-3-phosphate dehydrogenase [NAD(+)], cytoplasmic (GPD1)
2. Linoleoyl-CoA + Glycerol 3-phosphate => Coenzyme A + LysoPA(18:2(9Z,12Z)/0:0); catalysed by Glycerol-3-phosphate acyltransferase (GNPAT), glycerol-3-phosphate acyltransferase
3. LysoPA(18:2(9Z,12Z)/0:0) + Osbondoyl-CoA => Coenzyme A + PA(18:2(9Z,12Z)/22:5(4Z,7Z,10Z,13Z,16Z)); catalysed by 1-Acyl-sn-glycerol-3-phosphate acyltransferase (AGPAT1)
4. PA(18:2(9Z,12Z)/22:5(4Z,7Z,10Z,13Z,16Z)) + Water => DG(18:2(9Z,12Z)/22:5(4Z,7Z,10Z,13Z,16Z)/0:0) + Phosphate; catalysed by Phosphatidate phosphatase
5. DG(18:2(9Z,12Z)/22:5(4Z,7Z,10Z,13Z,16Z)/0:0) + Dihomo-γ-Linolenoyl-CoA => TG(18:2(9Z,12Z)/22:5(4Z,7Z,10Z,13Z,16Z)/20:3(8Z,11Z,14Z)) + Coenzyme A; catalysed by Diacylglycerol O-acyltransferase

## Proteins
Glycerol-3-phosphate dehydrogenase [NAD(+)], cytoplasmic (GPD1, Q5EA88)

## Metabolites
Coenzyme A; DG(18:2(9Z,12Z)/22:5(4Z,7Z,10Z,13Z,16Z)/0:0); Dihomo-γ-Linolenoyl-CoA; Dihydroxyacetone phosphate; Glycerol 3-phosphate; Hydrogen Ion; Linoleoyl-CoA; LysoPA(18:2(9Z,12Z)/0:0); NAD; NADH; Osbondoyl-CoA; PA(18:2(9Z,12Z)/22:5(4Z,7Z,10Z,13Z,16Z)); Phosphate; TG(18:2(9Z,12Z)/22:5(4Z,7Z,10Z,13Z,16Z)/20:3(8Z,11Z,14Z)); Water